Gut microbiome atlas model msp_0482: Tyrosine metabolism
Organism: Mitsuokella multacida (metagenomic species pangenome msp_0482)
3 reactions.
The model file names no subsystems; reactions are grouped by the subsystem or pathway that their identifiers have in BiGG, VMH, KEGG or MetaCyc, so a group may be only a fragment of its pathway.

reaction | equation | compartment | EC | gene rule | PMID
3-Fumarylpyruvate acylhydrolase | H2O + 3-Fumarylpyruvate => Pyruvate + H+ + Fumarate | cytosol | 3.7.1.5 | - | -
4-Hydroxyphenylacetate:CoA ligase (AMP-forming) | ATP + CoA + H+ + 4-Hydroxyphenylacetate => PPi + AMP + 4-Hydroxyphenylacetyl-CoA | cytosol | 6.2.1.30, 6.2.1.- | - | -
3,4-Dihydroxyphenylethyleneglycol:NAD+ oxidoreductase | NADH + H+ + 3,4-Dihydroxymandelaldehyde => NAD + 3,4-Dihydroxyphenylethyleneglycol | cytosol | 1.1.1.1 | - | -